Path2Models BMID000000141800: Terpenoid backbone biosynthesis
Organism: Rhodopirellula baltica (strain SH1)
15 reactions and 10 genes.
The model assigns no subsystems; reactions are grouped by the KEGG pathway of their KEGG reaction, so a group may be only a fragment of its pathway. Arrows are two-way because the pipeline did not curate directions.

1. 1-Deoxy-D-xylulose-5-phosphate pyruvate-lyase (carboxylating) (MNXR1819_i), EC 2.2.1.7
   H(+) + pyruvate + D-glyceraldehyde 3-phosphate <-> CO(2) + 1-deoxy-D-xylulose 5-phosphate(2-)  (intracellular)
   Genes: RB2143

2. 1-Deoxy-D-xylulose-5-phosphate isomeroreductase (MNXR1818_i), EC 1.1.1.267
   H(+) + NADPH + 1-deoxy-D-xylulose 5-phosphate(2-) <-> 2-C-methyl-D-erythritol 4-phosphate(2-) + NADP(+)  (intracellular)
   Genes: RB5568

3. CTP: 2-C-Methyl-D-erythritol 4-phosphate cytidylyltransferase (MNXR3483_i), EC 2.7.7.60
   H(+) + diphosphate(3-) + 4-CDP-2-C-methyl-D-erythritol(2-) <-> H(+) + 2-C-methyl-D-erythritol 4-phosphate(2-) + CTP(3-)  (intracellular)
   Genes: RB9133

4. dimethyallyl diphosphate:NADP+ oxidoreductase (MNXR57608_i), EC 1.17.1.2
   Dimethylallyl diphosphate + H2O + NADP(+) <-> H(+) + NADPH + 1-hydroxy-2-methyl-2-(E)-butenyl 4-diphosphate  (intracellular)
   Genes: RB9288

5. (E)-4-hydroxy-3-methylbut-2-en-1-yl-diphosphate:oxidized ferredoxin oxidoreductase (hydrating) (MNXR57061_i), EC 1.17.7.1
   H(+) + 2-C-methyl-D-erythritol 2,4-cyclic diphosphate(2-) + 2 reduced ferredoxin <-> 2 oxidized ferredoxin + H2O + 1-hydroxy-2-methyl-2-(E)-butenyl 4-diphosphate  (intracellular)
   Genes: RB2118

6. R08210 (MNXR55241_i), EC 1.17.1.2
   Dimethylallyl diphosphate + H2O + NAD(+) <-> H(+) + NADH(2-) + 1-hydroxy-2-methyl-2-(E)-butenyl 4-diphosphate  (intracellular)
   Genes: RB9288

7. isopentenyl-diphosphate:NAD(P)+ oxidoreductase (MNXR57060_i), EC 1.17.1.2
   H2O + NADP(+) + Isopentenyl diphosphate <-> H(+) + NADPH + 1-hydroxy-2-methyl-2-(E)-butenyl 4-diphosphate  (intracellular)
   Genes: RB9288

8. isopentenyl-diphosphate:NAD+ oxidoreductase (MNXR55660_i), EC 1.17.1.2
   H2O + NAD(+) + Isopentenyl diphosphate <-> H(+) + NADH(2-) + 1-hydroxy-2-methyl-2-(E)-butenyl 4-diphosphate  (intracellular)
   Genes: RB9288

9. ATP:4-(Cytidine 5'-diphospho)-2-C-methyl-D-erythritol 2-phosphotransferase (MNXR1102_i), EC 2.7.1.148
   H(+) + 4-CDP-2-C-methyl-D-erythritol 2-phosphate + ADP <-> 4-CDP-2-C-methyl-D-erythritol(2-) + ATP  (intracellular)
   Genes: RB10537

10. 2-Phospho-4-(cytidine 5'-diphospho)-2-C-methyl-D-erythritol CMP-lyase (cyclizing) (MNXR3474_i), EC 4.6.1.12
   4-CDP-2-C-methyl-D-erythritol 2-phosphate <-> 2-C-methyl-D-erythritol 2,4-cyclic diphosphate(2-) + CMP  (intracellular)
   Genes: RB3451

11. GPPSYN-RXN (MNXR55238_i), EC 2.5.1.1, 2.5.1.10, 2.5.1.29
   Dimethylallyl diphosphate + Isopentenyl diphosphate <-> Geranyl diphosphate + diphosphate(3-)  (intracellular)
   Genes: RB2144

12. Geranyl-diphosphate:isopentenyl-diphosphate geranyltrans-transferase (MNXR55607_i), EC 2.5.1.1, 2.5.1.10, 2.5.1.29
   Geranyl diphosphate + Isopentenyl diphosphate <-> diphosphate(3-) + Farnesyl diphosphate  (intracellular)
   Genes: RB2144

13. (2E,6E)-farnesyl-diphosphate:isopentenyl-diphosphate cistransferase (adding 8 isopentenyl units) (MNXR55990_i), EC 2.5.1.31
   Farnesyl diphosphate + 8 Isopentenyl diphosphate <-> 8 diphosphate(3-) + Undecaprenyl diphosphate  (intracellular)
   Genes: RB10335

14. trans,trans-Farnesyl-diphosphate:isopentenyl-diphosphate farnesyltranstransferase (MNXR55435_i), EC 2.5.1.29
   Farnesyl diphosphate + Isopentenyl diphosphate <-> diphosphate(3-) + Geranylgeranyl diphosphate  (intracellular)
   Genes: RB2144

15. (2E,6E)-farnesyl-diphosphate:isopentenyl-diphosphate farnesyltranstransferase (adding 5 isopentenyl units) (MNXR55805_i), EC 2.5.1.90
   Farnesyl diphosphate + 5 Isopentenyl diphosphate <-> 5 diphosphate(3-) + all-trans-Octaprenyl diphosphate  (intracellular)
   Genes: RB7173

Genes: RB2143, RB5568, RB9133, RB10537, RB3451, RB2118, RB9288, RB2144, RB10335, RB7173